Primary bile acid biosynthesis in Burkholderia pseudomallei MSHR346
Subsystem of Path2Models BMID000000140748, a genome-scale metabolic model of Burkholderia pseudomallei MSHR346. It holds 2 reactions and 1 gene.
The model assigns no subsystems; reactions are grouped by the KEGG pathway of their KEGG reaction, so a group may be only a fragment of its pathway. Arrows are two-way because the pipeline did not curate directions.

1. 3alpha,7alpha-dihydroxy-5beta-cholestanoyl-CoA 25-epimerase (MNXR18350_i), EC 5.1.99.4
   (25R)-3alpha,7alpha-dihydroxy-5beta-cholestan-26-oyl-CoA(4-) <=> (25S)-3α,7α-dihydroxy-5β-cholestanoyl-CoA  (intracellular)
   Genes: MetaCyc_GHVQ_4253_MONOMER

2. 3alpha,7alpha,12alpha-trihydroxy-5beta-cholestan-26-oyl-CoA 25-epimerase (MNXR60899_i), EC 5.1.99.4
   (25R)-3alpha,7alpha,12alpha-trihydroxy-5beta-cholestan-26-oyl-CoA(4-) <=> (25S)-3α,7α,12α-trihydroxy-5β-cholestanoyl-CoA  (intracellular)
   Genes: MetaCyc_GHVQ_4253_MONOMER